Cardiolipin Biosynthesis CL(14:1(9Z)/14:1(9Z)/22:0/22:1(11Z)) (SMP0009845, PW010703)

Organism: Saccharomyces cerevisiae
Category: Metabolic

Description
The biosynthesis of cardiolipin (CL) begins in the endoplasmic reticulum. Glycerone phosphate interacts with an NADPH resulting in the release of NADP and glycerol 3-phosphate. Glycerol 3-phosphate reacts with glycerol-3-phosphate O-acyltransferase resulting in the release of 1-acyl-sn-glycerol 3-phosphate (lysophosphatidic acid or LysoPA). The resulting compound reacts with an acyl-CoA via lysophosphatidate acyltransferase, resulting in the release of a phosphatidic acid (PA or 1,2-diacyl-sn-glycerol 3-phosphate). Phosphatidic acid is transported to the mitochondrial outer membrane. Once in, it gets transported into the mitochondrial inner membrane. The phosphatidic acid reacts with cytidine triphosphate through a phosphatidate cytidyltransferase resulting in the release of a CDP-diacylglycerol (CDP-DG). The resulting compound reacts with a glycerol 3-phosphate through a CDP-diacylglycerol-glycerol-3-phosphate 3-phosphatidyltransferase resulting in the release of cytidine monophosphate and phosphatidylglycerophosphate (PGP). PGP reacts with phosphatidylglycerophosphatase GEP4 resulting in the release of phosphatidylglycerol (PG). PG reacts with a CDP-DG through a cardiolipin synthase resulting in the release of CL and cytidine monophosphate. Cardiolipin remodelling begins with the removal of an acyl chain to form 1-monolysocardiolipin (1-MLCL) via the lipase Cld1p. This is followed by the enzyme Taz1p transferring an acyl chain from a phospholipid (e.g. phosphatidylcholine) to reform cardiolipin.

Proteins
Glycerol-3-phosphate O-acyltransferase 2 (GPT2, P36148); Glycerol-3-phosphate O-acyltransferase 1 (SCT1, P32784); acyl-CoA:lyso-phospholipid acyltransferase (ALE1, Q08548); Probable 1-acyl-sn-glycerol-3-phosphate acyltransferase (SLC1, P33333); Lipase 4 (TGL4, P36165); Lysophosphatidic acid:oleoyl-CoA acyltransferase 1 (LOA1, Q06508); Lipase 5 (TGL5, Q12043); CDP-diacylglycerol--glycerol-3-phosphate 3-phosphatidyltransferase (PGS1, P25578); Phosphatidate cytidylyltransferase, mitochondrial (TAM41, P53230); Phosphatidylglycerophosphatase GEP4, mitochondrial (GEP4, P38812); Protein UPS1, mitochondrial (UPS1, Q05776); Mitochondrial distribution and morphology protein 34 (MDM34, P53083); Phosphatidate cytidylyltransferase (CDS1, P38221); Mitochondrial distribution and morphology protein 35 (MDM35, O60200); Maintenance of mitochondrial morphology protein 1 (MMM1, P41800); Mitochondrial distribution and morphology protein 10 (MDM10, P18409); Mitochondrial distribution and morphology protein 12 (MDM12, Q92328); Cardiolipin synthase (CMP-forming) (CRD1, Q07560); lipase Cldp1 (CENPK1137D_3078, N1P9W4); transacylase Taz1p (CENPK1137D_1833, N1NWI7)

Metabolites
(2E)-Hexadecenoyl-CoA; 1-MLCL(0:0/16:0/16:0/16:0); 1-palmitoylglycerol 3-phosphate; 2-MLCL(16:0/16:0/16:0/0:0); CDP-DG(14:1(9Z)/14:1(9Z)); CDP-DG(16:0/16:0); CL(14:1(9Z)/14:1(9Z)/22:0/22:1(11Z)); Coenzyme A; Cytidine monophosphate; Cytidine triphosphate; Glycerol 3-phosphate; Glycerone phosphate; Hydrogen Ion; NADP; NADPH; PA(14:1(9Z)/14:1(9Z)); PG(16:0/16:0); PGP(16:0/16:0); Palmityl-CoA; Phosphate; Pyrophosphate; Water

Reactions and transport
1. Hydrogen Ion + Glycerone phosphate + NADPH => NADP + Glycerol 3-phosphate
2. (2E)-Hexadecenoyl-CoA + Glycerol 3-phosphate => Coenzyme A + 1-palmitoylglycerol 3-phosphate; catalyst: Glycerol-3-phosphate O-acyltransferase (GPT2, SCT1)
3. Palmityl-CoA + 1-palmitoylglycerol 3-phosphate => Coenzyme A + PA(14:1(9Z)/14:1(9Z)); catalyst: oleoyl-CoA: lysophosphatidate acyltransferase (LOA1, ALE1, TGL4, SLC1, TGL5)
4. Transport: PA(14:1(9Z)/14:1(9Z)) [Mitochondrial Outer Membrane] => PA(14:1(9Z)/14:1(9Z)) [Inner Membrane]; transporter: Ups1/Mdm35p heterodimer (UPS1, MDM35)
5. Transport: PA(14:1(9Z)/14:1(9Z)) [Endoplasmic Reticulum] => PA(14:1(9Z)/14:1(9Z)) [Mitochondrial Outer Membrane]; transporter: ERMES COMPLEX (MMM1, MDM12, MDM10, MDM34)
6. Cytidine triphosphate + Hydrogen Ion + PA(14:1(9Z)/14:1(9Z)) => CDP-DG(14:1(9Z)/14:1(9Z)) + Pyrophosphate; catalyst: Phosphatidate cytidylyltransferase (CDS1, TAM41); EC 2.7.7.41
7. CDP-DG(14:1(9Z)/14:1(9Z)) + Glycerol 3-phosphate => Cytidine monophosphate + PGP(16:0/16:0) + Hydrogen Ion; catalyst: CDP-diacylglycerol--glycerol-3-phosphate 3-phosphatidyltransferase (PGS1); EC 2.7.8.5
8. Water + PGP(16:0/16:0) => PG(16:0/16:0) + Phosphate; catalyst: Phosphatidylglycerophosphatase GEP4, mitochondrial (GEP4); EC 3.1.3.27
9. PG(16:0/16:0) + CDP-DG(16:0/16:0) => Cytidine monophosphate + CL(14:1(9Z)/14:1(9Z)/22:0/22:1(11Z)) + Hydrogen Ion; catalyst: Cardiolipin synthase (CMP-forming) (CRD1); EC 2.7.8.41
10. CL(14:1(9Z)/14:1(9Z)/22:0/22:1(11Z)) => CL(14:1(9Z)/14:1(9Z)/22:0/22:1(11Z)) (the change is not specified)
11. CL(14:1(9Z)/14:1(9Z)/22:0/22:1(11Z)) => 1-MLCL(0:0/16:0/16:0/16:0); catalyst: lipase Cldp1 (CENPK1137D_3078)
12. 1-MLCL(0:0/16:0/16:0/16:0) => 2-MLCL(16:0/16:0/16:0/0:0)
13. 2-MLCL(16:0/16:0/16:0/0:0) => 2-MLCL(16:0/16:0/16:0/0:0) (the change is not specified)
14. 2-MLCL(16:0/16:0/16:0/0:0) => CL(14:1(9Z)/14:1(9Z)/22:0/22:1(11Z)); catalyst: transacylase Taz1p (CENPK1137D_1833)